S18_minglc_871_04-11-2021 (andreas-wagner-uzh/community-assembly-2022): Glutathione metabolism
Organism: an organism or community that the file does not name
3 reactions.
The model file names no subsystems; reactions are grouped by the subsystem or pathway that their identifiers have in BiGG, VMH, KEGG or MetaCyc, so a group may be only a fragment of its pathway.

- TSH + Dehydroascorbate → L-Ascorbate + TSST in the cytosol. rxn12048, no gene assigned.
- CoA + gthox ⇌ GSH + CoA-glutathione in the cytosol. coenzyme A:glutathione-disulfide oxidoreductase, no gene assigned.
- 2 GSH + H+ + tsul ⇌ Sulfite + gthox + H2S in the cytosol. Thiosulfate:thiol sulfurtransferase, no gene assigned.